One subsystem of Burkholderia_SEED_model (YongNie-PKU/GSMM-models), a genome-scale metabolic model of an organism or community that the file does not name: 4 reactions and 10 genes.
The model file names no subsystems; reactions are grouped by the subsystem or pathway that their identifiers have in BiGG, VMH, KEGG or MetaCyc, so a group may be only a fragment of its pathway.

reaction | equation | compartment | EC | gene rule | PMID
rxn07875 | H2O + NAD + Geranial <=> NADH + 2 H+ + Geranic acid | cytosol_0 | 1.2.1.-, 1.2.1.86 | ABE33110.1 | -
rxn07876 | H2O + NAD + (R)-(+)-Citronellal <=> NADH + 2 H+ + Citronellate | cytosol_0 | 1.2.1.- | ABE33110.1 | -
rxn07885 | H2O + NAD + (S)-(-)-Citronellal <=> NADH + 2 H+ + Citronellate | cytosol_0 | 1.2.1.- | ABE33110.1 | -
3-hydroxy-5-methylhex-4-enoyl-CoA:NAD+ oxidoreductase | NAD + 3-Hydroxy-5-methylhex-4-enoyl-CoA <=> NADH + H+ + 5-Methyl-3-oxo-4-hexenoyl-CoA | cytosol_0 | 1.1.1.35 | ABE30695.1 or ABE36901.1 or ABE36203.1 or ABE31563.1 or ABE32172.1 or ABE36494.1 or ABE29796.1 or ABE36797.1 or ABE33051.1 | -

Subsystem: Geraniol degradation